target_model_Cluster30_nrps (kaist-sbml/gem): Transport, Membrane (part 2 of 2)
Organism: an organism or community that the file does not name
162 reactions and 346 genes.

- L-alanine-D-glutamate [extracellular] + H+ [extracellular] => H+ [cytoplasm] + L-alanine-D-glutamate [cytoplasm]. L-alanyl-D-glutamate transport in via proton symport, encoded by SAP1_RS18060.
- H2O [cytoplasm] + Lactose [extracellular] + ATP [cytoplasm] => ADP [cytoplasm] + Lactose [cytoplasm] + Phosphate [cytoplasm] + H+ [cytoplasm]. Lactose transport via ABC system, encoded by SAP1_RS07125 and SAP1_RS05660 and SAP1_RS37420 and SAP1_RS07550 and SAP1_RS09315 and SAP1_RS11825 and SAP1_RS07135 and SAP1_RS05665 and SAP1_RS07130 and SAP1_RS09310 and SAP1_RS37415 and SAP1_RS05670.
- H2O [cytoplasm] + L-Leucine [extracellular] + ATP [cytoplasm] => ADP [cytoplasm] + Phosphate [cytoplasm] + H+ [cytoplasm] + L-Leucine [cytoplasm]. L-leucine transport via ABC system, encoded by (SAP1_RS31845 and SAP1_RS31840 and SAP1_RS31835 and SAP1_RS34290 and SAP1_RS31830 and SAP1_RS32110 and SAP1_RS06485 and SAP1_RS13675 and SAP1_RS17485 and SAP1_RS29500 and SAP1_RS31825 and SAP1_RS32105 and SAP1_RS06490) or (SAP1_RS32125 and SAP1_RS32120 and SAP1_RS32115 and SAP1_RS12990 and SAP1_RS34290 and SAP1_RS31830 and SAP1_RS32110 and SAP1_RS05375 and SAP1_RS32105 and SAP1_RS33010 and SAP1_RS06485 and SAP1_RS15560 and SAP1_RS29500 and SAP1_RS32110 and SAP1_RS31825 and SAP1_RS32105 and SAP1_RS06490) or (SAP1_RS27045 and SAP1_RS31830 and SAP1_RS32110 and SAP1_RS32105 and SAP1_RS33010 and SAP1_RS11810 and SAP1_RS06485 and SAP1_RS10380 and SAP1_RS31825 and SAP1_RS32105 and SAP1_RS06490 and SAP1_RS33660 and SCO7183 and SCO7184 and SCO7185).
- H+ [extracellular] + Lipoate [extracellular] => H+ [cytoplasm] + Lipoate [cytoplasm]. Lipoate transport via proton symport, no gene assigned.
- L-Lactate [extracellular] + H+ [extracellular] <=> H+ [cytoplasm] + L-Lactate [cytoplasm]. L-lactate reversible transport via proton symport, encoded by SAP1_RS26100.
- L-Lyxose [extracellular] + H+ [extracellular] => L-Lyxose [cytoplasm] + H+ [cytoplasm]. L-Lyxose transport via proton symport, no gene assigned.
- H2O [cytoplasm] + ATP [cytoplasm] + Maltose [extracellular] => ADP [cytoplasm] + Maltose [cytoplasm] + Phosphate [cytoplasm] + H+ [cytoplasm]. maltose transport via ABC system (EC 3.6.3.19), encoded by SAP1_RS35110 and SAP1_RS30885 and SAP1_RS11825 and SAP1_RS32845 and SAP1_RS15735 and SAP1_RS25775 and SAP1_RS09535 and SAP1_RS30880 and SAP1_RS11300 and SAP1_RS32840 and SAP1_RS09540 and SAP1_RS30875 and SAP1_RS32530 and SAP1_RS26400 and SAP1_RS26625 and SAP1_RS27045 and SAP1_RS12740 and SAP1_RS16400 and SAP1_RS11505 and SAP1_RS18175 and SAP1_RS07480 and SAP1_RS07485 and SAP1_RS38120 and SAP1_RS16355 and SAP1_RS17250 and SAP1_RS13535 and SAP1_RS33010 and SAP1_RS08300 and SAP1_RS09125 and SAP1_RS16485 and SAP1_RS13675 and SAP1_RS34590 and SAP1_RS25125 and SAP1_RS09210 and SAP1_RS14445 and SAP1_RS38140 and SAP1_RS17815 and SAP1_RS30550 and SAP1_RS20530 and SAP1_RS11250 and SAP1_RS15560.
- Maltohexaose [extracellular] + ATP [cytoplasm] + H2O [cytoplasm] => ADP [cytoplasm] + Maltohexaose [cytoplasm] + Phosphate [cytoplasm] + H+ [cytoplasm]. maltohexaose transport via ABC system, encoded by SAP1_RS35110 and SAP1_RS30885 and SAP1_RS11825 and SAP1_RS32845 and SAP1_RS15735 and SAP1_RS25775 and SAP1_RS09535 and SAP1_RS30880 and SAP1_RS11300 and SAP1_RS32840 and SAP1_RS09540 and SAP1_RS30875 and SAP1_RS32530 and SAP1_RS26400 and SAP1_RS26625 and SAP1_RS27045 and SAP1_RS12740 and SAP1_RS16400 and SAP1_RS11505 and SAP1_RS18175 and SAP1_RS07480 and SAP1_RS07485 and SAP1_RS38120 and SAP1_RS16355 and SAP1_RS17250 and SAP1_RS13535 and SAP1_RS33010 and SAP1_RS08300 and SAP1_RS09125 and SAP1_RS16485 and SAP1_RS13675 and SAP1_RS34590 and SAP1_RS25125 and SAP1_RS09210 and SAP1_RS14445 and SAP1_RS38140 and SAP1_RS17815 and SAP1_RS30550 and SAP1_RS20530 and SAP1_RS11250 and SAP1_RS15560.
- Maltopentaose [extracellular] + H2O [cytoplasm] + ATP [cytoplasm] => ADP [cytoplasm] + Phosphate [cytoplasm] + Maltopentaose [cytoplasm] + H+ [cytoplasm]. maltopentaose transport via ABC system, encoded by SAP1_RS35110 and SAP1_RS30885 and SAP1_RS11825 and SAP1_RS32845 and SAP1_RS15735 and SAP1_RS25775 and SAP1_RS09535 and SAP1_RS30880 and SAP1_RS11300 and SAP1_RS32840 and SAP1_RS09540 and SAP1_RS30875 and SAP1_RS32530 and SAP1_RS26400 and SAP1_RS26625 and SAP1_RS27045 and SAP1_RS12740 and SAP1_RS16400 and SAP1_RS11505 and SAP1_RS18175 and SAP1_RS07480 and SAP1_RS07485 and SAP1_RS38120 and SAP1_RS16355 and SAP1_RS17250 and SAP1_RS13535 and SAP1_RS33010 and SAP1_RS08300 and SAP1_RS09125 and SAP1_RS16485 and SAP1_RS13675 and SAP1_RS34590 and SAP1_RS25125 and SAP1_RS09210 and SAP1_RS14445 and SAP1_RS38140 and SAP1_RS17815 and SAP1_RS30550 and SAP1_RS20530 and SAP1_RS11250 and SAP1_RS15560.
- H2O [cytoplasm] + ATP [cytoplasm] + Maltotriose [extracellular] => ADP [cytoplasm] + Phosphate [cytoplasm] + H+ [cytoplasm] + Maltotriose [cytoplasm]. Maltotriose transport via ABC system (EC 3.6.3), encoded by SAP1_RS35110 and SAP1_RS30885 and SAP1_RS11825 and SAP1_RS32845 and SAP1_RS15735 and SAP1_RS25775 and SAP1_RS09535 and SAP1_RS30880 and SAP1_RS11300 and SAP1_RS32840 and SAP1_RS09540 and SAP1_RS30875 and SAP1_RS32530 and SAP1_RS26400 and SAP1_RS26625 and SAP1_RS27045 and SAP1_RS12740 and SAP1_RS16400 and SAP1_RS11505 and SAP1_RS18175 and SAP1_RS07480 and SAP1_RS07485 and SAP1_RS38120 and SAP1_RS16355 and SAP1_RS17250 and SAP1_RS13535 and SAP1_RS33010 and SAP1_RS08300 and SAP1_RS09125 and SAP1_RS16485 and SAP1_RS13675 and SAP1_RS34590 and SAP1_RS25125 and SAP1_RS09210 and SAP1_RS14445 and SAP1_RS38140 and SAP1_RS17815 and SAP1_RS30550 and SAP1_RS20530 and SAP1_RS11250 and SAP1_RS15560.
- H2O [cytoplasm] + Maltotetraose [extracellular] + ATP [cytoplasm] => ADP [cytoplasm] + Phosphate [cytoplasm] + Maltotetraose [cytoplasm] + H+ [cytoplasm]. maltotetraose transport via ABC system (EC 3.6.3), encoded by SAP1_RS35110 and SAP1_RS30885 and SAP1_RS11825 and SAP1_RS32845 and SAP1_RS15735 and SAP1_RS25775 and SAP1_RS09535 and SAP1_RS30880 and SAP1_RS11300 and SAP1_RS32840 and SAP1_RS09540 and SAP1_RS30875 and SAP1_RS32530 and SAP1_RS26400 and SAP1_RS26625 and SAP1_RS27045 and SAP1_RS12740 and SAP1_RS16400 and SAP1_RS11505 and SAP1_RS18175 and SAP1_RS07480 and SAP1_RS07485 and SAP1_RS38120 and SAP1_RS16355 and SAP1_RS17250 and SAP1_RS13535 and SAP1_RS33010 and SAP1_RS08300 and SAP1_RS09125 and SAP1_RS16485 and SAP1_RS13675 and SAP1_RS34590 and SAP1_RS25125 and SAP1_RS09210 and SAP1_RS14445 and SAP1_RS38140 and SAP1_RS17815 and SAP1_RS30550 and SAP1_RS20530 and SAP1_RS11250 and SAP1_RS15560.
- H+ [extracellular] + D-Mannose [extracellular] => H+ [cytoplasm] + D-Mannose [cytoplasm]. D-mannose transport in via proton symport, no gene assigned.
- H+ [extracellular] + Melibiose [extracellular] => Melibiose [cytoplasm] + H+ [cytoplasm]. melibiose transport in via symport, no gene assigned.
- Melibiitol [extracellular] + H+ [extracellular] => H+ [cytoplasm] + Melibiitol [cytoplasm]. melibiitol transport in via symport, no gene assigned.
- Methanol [extracellular] <=> Methanol [cytoplasm]. Methanol reversible transport via diffusion, spontaneous (no gene).
- H2O [cytoplasm] + ATP [cytoplasm] + L-Methionine [extracellular] => ADP [cytoplasm] + Phosphate [cytoplasm] + H+ [cytoplasm] + L-Methionine [cytoplasm]. L-methionine transport via ABC system, encoded by SAP1_RS34970 and SAP1_RS34965 and SAP1_RS34960 and SAP1_RS26400 and SAP1_RS12990 and SAP1_RS26625 and SAP1_RS27045 and SAP1_RS16400 and SAP1_RS29090 and SAP1_RS16075 and SAP1_RS11505 and SAP1_RS27875 and SAP1_RS18175 and SAP1_RS30505 and SAP1_RS34570 and SAP1_RS33750 and SAP1_RS16780 and SAP1_RS38120 and SAP1_RS29020 and SAP1_RS16355 and SAP1_RS34955 and SAP1_RS17250 and SAP1_RS13535 and SAP1_RS33010 and SAP1_RS01125 and SAP1_RS36490 and SAP1_RS37140 and SAP1_RS15860 and SAP1_RS16360 and SAP1_RS18825 and SAP1_RS18410 and SAP1_RS30695 and SAP1_RS16485 and SAP1_RS13675 and SAP1_RS34590 and SAP1_RS16490 and SAP1_RS25125 and SAP1_RS09210 and SAP1_RS14445 and SAP1_RS28025 and SAP1_RS38140 and SAP1_RS32520 and SAP1_RS10380 and SAP1_RS18285 and SAP1_RS17815 and SAP1_RS30550 and SAP1_RS15560 and SAP1_RS32405.
- H2O [cytoplasm] + D-Mannitol [extracellular] + ATP [cytoplasm] => ADP [cytoplasm] + D-Mannitol [cytoplasm] + Phosphate [cytoplasm] + H+ [cytoplasm]. mannitol transport via ABC system, encoded by SAP1_RS32785 and SAP1_RS32780 and SAP1_RS25770 and SAP1_RS32775 and SAP1_RS15735 and SAP1_RS26400 and SAP1_RS26625 and SAP1_RS27045 and SAP1_RS12740 and SAP1_RS16400 and SAP1_RS11505 and SAP1_RS18175 and SAP1_RS07480 and SAP1_RS07485 and SAP1_RS38120 and SAP1_RS16355 and SAP1_RS17250 and SAP1_RS13535 and SAP1_RS33010 and SAP1_RS08300 and SAP1_RS09125 and SAP1_RS16485 and SAP1_RS13675 and SAP1_RS34590 and SAP1_RS25125 and SAP1_RS09210 and SAP1_RS14445 and SAP1_RS38140 and SAP1_RS17815 and SAP1_RS30550 and SAP1_RS20530 and SAP1_RS11250 and SAP1_RS15560.
- Mn2+ [extracellular] + H+ [extracellular] => H+ [cytoplasm] + Mn2+ [cytoplasm]. manganese (Mn+2) transport in via proton symport, encoded by SCO4993.
- Nitrous oxide [extracellular] <=> Nitrous oxide [cytoplasm]. nitrious oxide transport via diffusion, spontaneous (no gene).
- NMN [extracellular] => NMN [cytoplasm]. NMN permease, encoded by SAP1_RS35565.
- H2O [cytoplasm] + Ornithine [extracellular] + ATP [cytoplasm] => ADP [cytoplasm] + Phosphate [cytoplasm] + Ornithine [cytoplasm] + H+ [cytoplasm]. ornithine transport via ABC system (EC 3.6.3.21), encoded by SAP1_RS27060 and SAP1_RS27055 and SAP1_RS27050 and SAP1_RS26400 and SAP1_RS12990 and SAP1_RS26625 and SAP1_RS27045 and SAP1_RS12740 and SAP1_RS16400 and SAP1_RS29090 and SAP1_RS16075 and SAP1_RS11505 and SAP1_RS27875 and SAP1_RS18175 and SAP1_RS30505 and SAP1_RS33750 and SAP1_RS16780 and SAP1_RS38120 and SAP1_RS29020 and SAP1_RS16355 and SAP1_RS34955 and SAP1_RS17250 and SAP1_RS13535 and SAP1_RS33010 and SAP1_RS36490 and SAP1_RS37140 and SAP1_RS14450 and SAP1_RS15860 and SAP1_RS16360 and SAP1_RS18825 and SAP1_RS16485 and SAP1_RS13675 and SAP1_RS16395 and SAP1_RS34590 and SAP1_RS16490 and SAP1_RS25125 and SAP1_RS09210 and SAP1_RS14445 and SAP1_RS28025 and SAP1_RS38140 and SAP1_RS10380 and SAP1_RS18285 and SAP1_RS17815 and SAP1_RS30550 and SAP1_RS15560 and SAP1_RS32405.
- Orotate [extracellular] + 2 H+ [extracellular] => Orotate [cytoplasm] + 2 H+ [cytoplasm]. Orotate transport via proton symport (2 H), encoded by SAP1_RS14695.
- H+ [extracellular] + Phenylacetaldehyde [extracellular] <=> H+ [cytoplasm] + Phenylacetaldehyde [cytoplasm]. phenylacetaldehyde reversible transport via proton symport, no gene assigned.
- L-Phenylalanine [extracellular] + H+ [extracellular] <=> L-Phenylalanine [cytoplasm] + H+ [cytoplasm]. L-phenylalanine reversible transport via proton symport, encoded by SAP1_RS28065 or SAP1_RS08905 or SAP1_RS26700 or SAP1_RS28010 or SAP1_RS07080.
- Sodium [extracellular] + (R)-Pantothenate [extracellular] => Sodium [cytoplasm] + (R)-Pantothenate [cytoplasm]. Pantothenate sodium symporter, encoded by SAP1_RS15760.
- Propionate (n-C3:0) [extracellular] + Sodium [extracellular] => Sodium [cytoplasm] + Propionate (n-C3:0) [cytoplasm]. Na+/Propionate symporter, encoded by SAP1_RS15760.
- H2O [cytoplasm] + L-Proline [extracellular] + ATP [cytoplasm] => ADP [cytoplasm] + Phosphate [cytoplasm] + H+ [cytoplasm] + L-Proline [cytoplasm]. L-proline transport via ABC system, encoded by (SAP1_RS26400 and SAP1_RS12990 and SAP1_RS26625 and SAP1_RS27045 and SAP1_RS12740 and SAP1_RS16400 and SAP1_RS16075 and SAP1_RS11505 and SAP1_RS27875 and SAP1_RS18175 and SAP1_RS30505 and SAP1_RS33750 and SAP1_RS07480 and SAP1_RS16780 and SAP1_RS38120 and SAP1_RS16355 and SAP1_RS34955 and SAP1_RS17250 and SAP1_RS13535 and SAP1_RS07200 and SAP1_RS33010 and SAP1_RS37140 and SAP1_RS15860 and SAP1_RS16360 and SAP1_RS18825 and SAP1_RS09125 and SAP1_RS16485 and SAP1_RS13675 and SAP1_RS16395 and SAP1_RS34590 and SAP1_RS16490 and SAP1_RS25125 and SAP1_RS09210 and SAP1_RS14445 and SAP1_RS38140 and SAP1_RS32520 and SAP1_RS10380 and SAP1_RS18285 and SAP1_RS17815 and SAP1_RS20530 and SAP1_RS11250 and SAP1_RS15560 and SAP1_RS32405 and SAP1_RS34595 and SAP1_RS17810 and SAP1_RS17805) or (SAP1_RS34595 and SAP1_RS17810 and SAP1_RS26400 and SAP1_RS12990 and SAP1_RS26625 and SAP1_RS27045 and SAP1_RS12740 and SAP1_RS16400 and SAP1_RS16075 and SAP1_RS11505 and SAP1_RS27875 and SAP1_RS18175 and SAP1_RS30505 and SAP1_RS33750 and SAP1_RS07480 and SAP1_RS16780 and SAP1_RS29020 and SAP1_RS16355 and SAP1_RS34955 and SAP1_RS17250 and SAP1_RS13535 and SAP1_RS07200 and SAP1_RS33010 and SAP1_RS37140 and SAP1_RS15860 and SAP1_RS16360 and SAP1_RS18825 and SAP1_RS09125 and SAP1_RS16485 and SAP1_RS13675 and SAP1_RS16395 and SAP1_RS34590 and SAP1_RS16490 and SAP1_RS25125 and SAP1_RS09210 and SAP1_RS14445 and SAP1_RS28025 and SAP1_RS38140 and SAP1_RS10380 and SAP1_RS17815 and SAP1_RS30550 and SAP1_RS20530 and SAP1_RS11250 and SAP1_RS15560).
- H+ [extracellular] + L-Proline [extracellular] <=> H+ [cytoplasm] + L-Proline [cytoplasm]. L-proline reversible transport via proton symport, encoded by SAP1_RS07585 or SAP1_RS30185 or SAP1_RS09060 or SAP1_RS09420 or SAP1_RS26775 or SAP1_RS14175 or SAP1_RS32390 or SAP1_RS07585 or SAP1_RS30185 or SAP1_RS09060 or SAP1_RS09420 or SAP1_RS26775 or SAP1_RS14175 or SAP1_RS32390.
- L-Proline [extracellular] + Sodium [extracellular] => L-Proline [cytoplasm] + Sodium [cytoplasm]. Na+/Proline-L symporter, encoded by SAP1_RS15760.
- H2O [cytoplasm] + ATP [cytoplasm] + Putrescine [extracellular] => ADP [cytoplasm] + Phosphate [cytoplasm] + Putrescine [cytoplasm] + H+ [cytoplasm]. putrescine transport via ABC system (EC 3.6.3.31), encoded by SAP1_RS13540 and SAP1_RS13630 and SAP1_RS13540 and SAP1_RS13630 and SAP1_RS26400 and SAP1_RS12990 and SAP1_RS26625 and SAP1_RS27045 and SAP1_RS12740 and SAP1_RS16400 and SAP1_RS16075 and SAP1_RS11505 and SAP1_RS18175 and SAP1_RS34570 and SAP1_RS07480 and SAP1_RS07485 and SAP1_RS38120 and SAP1_RS16355 and SAP1_RS34955 and SAP1_RS17250 and SAP1_RS13535 and SAP1_RS33010 and SAP1_RS36490 and SAP1_RS37140 and SAP1_RS08300 and SAP1_RS15860 and SAP1_RS18825 and SAP1_RS09125 and SAP1_RS16485 and SAP1_RS13675 and SAP1_RS34590 and SAP1_RS25125 and SAP1_RS09210 and SAP1_RS14445 and SAP1_RS28025 and SAP1_RS38140 and SAP1_RS10380 and SAP1_RS18285 and SAP1_RS17815 and SAP1_RS30550 and SAP1_RS20530 and SAP1_RS11250 and SAP1_RS15560 and SAP1_RS32405 and SAP1_RS13530 and SAP1_RS13525.
- H+ [extracellular] + Putrescine [extracellular] => H+ [cytoplasm] + Putrescine [cytoplasm]. putrescine transport in via proton symport, encoded by SAP1_RS07270.
- Raffinose [extracellular] + H+ [extracellular] => Raffinose [cytoplasm] + H+ [cytoplasm]. raffinose transport in via symport, no gene assigned.
- H2O [cytoplasm] + ATP [cytoplasm] + D-Ribose [extracellular] => ADP [cytoplasm] + Phosphate [cytoplasm] + H+ [cytoplasm] + D-Ribose [cytoplasm]. D-ribose transport via ABC system (EC 3.6.3.17), encoded by (SAP1_RS12990 and SAP1_RS34290 and SAP1_RS36835 and SAP1_RS05375 and SAP1_RS09675 and SAP1_RS27520 and SAP1_RS11810 and SAP1_RS29825 and SAP1_RS38175 and SAP1_RS37490 and SAP1_RS17485 and SAP1_RS10470 and SAP1_RS29500 and SAP1_RS38180 and SAP1_RS38185 and SAP1_RS05365 and SAP1_RS37495 and SAP1_RS05370 and SAP1_RS09670 and SAP1_RS27515 and SAP1_RS05380 and SAP1_RS29505 and SAP1_RS27505) or (SAP1_RS11515 and SAP1_RS36825 and SAP1_RS10480 and SAP1_RS36830 and SAP1_RS10475 and SAP1_RS34290 and SAP1_RS36835 and SAP1_RS05375 and SAP1_RS09675 and SAP1_RS27520 and SAP1_RS11810 and SAP1_RS29825 and SAP1_RS38175 and SAP1_RS37490 and SAP1_RS17485 and SAP1_RS10470 and SAP1_RS29500).
- L-Rhamnose [extracellular] + ATP [cytoplasm] + H2O [cytoplasm] => ADP [cytoplasm] + Phosphate [cytoplasm] + H+ [cytoplasm] + L-Rhamnose [cytoplasm]. L-rhamnose transport via ABC system, encoded by SAP1_RS38190 and SAP1_RS38180 and SAP1_RS38185 and SAP1_RS27515 and SAP1_RS38180 and SAP1_RS34290 and SAP1_RS16075 and SAP1_RS36835 and SAP1_RS05375 and SAP1_RS09675 and SAP1_RS27520 and SAP1_RS11810 and SAP1_RS29825 and SAP1_RS38175 and SAP1_RS15860 and SAP1_RS37490 and SAP1_RS17485 and SAP1_RS10470 and SAP1_RS29500.
- Phosphoenolpyruvate [cytoplasm] + Salicin [extracellular] => Pyruvate [cytoplasm] + Salicin 6-phosphate [cytoplasm]. salicin transport via PEP:Pyr PTS, no gene assigned.
- H2O [cytoplasm] + D-Sorbitol [extracellular] + ATP [cytoplasm] => ADP [cytoplasm] + Phosphate [cytoplasm] + H+ [cytoplasm] + D-Sorbitol [cytoplasm]. D-sorbitol transport via ABC system, encoded by SAP1_RS32785 and SAP1_RS32780 and SAP1_RS25770 and SAP1_RS32775 and SAP1_RS15735 and SAP1_RS26400 and SAP1_RS26625 and SAP1_RS27045 and SAP1_RS12740 and SAP1_RS16400 and SAP1_RS11505 and SAP1_RS18175 and SAP1_RS07480 and SAP1_RS07485 and SAP1_RS38120 and SAP1_RS16355 and SAP1_RS17250 and SAP1_RS13535 and SAP1_RS33010 and SAP1_RS08300 and SAP1_RS09125 and SAP1_RS16485 and SAP1_RS13675 and SAP1_RS34590 and SAP1_RS25125 and SAP1_RS09210 and SAP1_RS14445 and SAP1_RS38140 and SAP1_RS17815 and SAP1_RS30550 and SAP1_RS20530 and SAP1_RS11250 and SAP1_RS15560.
- H+ [extracellular] + L-Serine [extracellular] <=> L-Serine [cytoplasm] + H+ [cytoplasm]. L-serine reversible transport via proton symport, no gene assigned.
- Shikimate [extracellular] + H+ [extracellular] => Shikimate [cytoplasm] + H+ [cytoplasm]. shikimate transport in via proton symport, encoded by SAP1_RS07585 or SAP1_RS30185 or SAP1_RS09060 or SAP1_RS09420 or SAP1_RS26775 or SAP1_RS14175 or SAP1_RS32390.
- 3 H+ [extracellular] + D-tartrate [extracellular] => 3 H+ [cytoplasm] + D-tartrate [cytoplasm]. D-tartrate transport via proton symport (3 H), no gene assigned.
- H2O [cytoplasm] + Taurine [extracellular] + ATP [cytoplasm] => ADP [cytoplasm] + Phosphate [cytoplasm] + H+ [cytoplasm] + Taurine [cytoplasm]. taurine transport via ABC system (EC 3.6.3.36), encoded by SAP1_RS25130 and SAP1_RS26625 and SAP1_RS12740 and SAP1_RS11505 and SAP1_RS18175 and SAP1_RS38120 and SAP1_RS34955 and SAP1_RS17250 and SAP1_RS13535 and SAP1_RS07200 and SAP1_RS01125 and SAP1_RS08300 and SAP1_RS18825 and SAP1_RS09125 and SAP1_RS13675 and SAP1_RS34590 and SAP1_RS25125 and SAP1_RS09210 and SAP1_RS28025 and SAP1_RS38140 and SAP1_RS17815 and SAP1_RS30550 and SAP1_RS20530 and SAP1_RS11250 and SCO7546.
- H2O [cytoplasm] + ATP [cytoplasm] + Thiamin [extracellular] => ADP [cytoplasm] + Thiamin [cytoplasm] + Phosphate [cytoplasm] + H+ [cytoplasm]. thiamine transport via ABC system, encoded by SAP1_RS13685 and SAP1_RS13680 and SAP1_RS26400 and SAP1_RS12990 and SAP1_RS26625 and SAP1_RS27045 and SAP1_RS12740 and SAP1_RS29145 and SAP1_RS16075 and SAP1_RS11505 and SAP1_RS18175 and SAP1_RS33750 and SAP1_RS07480 and SAP1_RS07485 and SAP1_RS16780 and SAP1_RS34955 and SAP1_RS13535 and SAP1_RS33010 and SAP1_RS36490 and SAP1_RS37140 and SAP1_RS08300 and SAP1_RS09125 and SAP1_RS13675 and SAP1_RS34590 and SAP1_RS25125 and SAP1_RS09210 and SAP1_RS28025 and SAP1_RS38140 and SAP1_RS32520 and SAP1_RS10380 and SAP1_RS17815 and SAP1_RS20530 and SAP1_RS11250 and SAP1_RS15560 and SAP1_RS32405.
- H+ [extracellular] + Thymidine [extracellular] <=> H+ [cytoplasm] + Thymidine [cytoplasm]. thymidine transport in via proton symport, reversible, no gene assigned.
- Thymine [cytoplasm] + H+ [extracellular] <=> Thymine [extracellular] + H+ [cytoplasm]. thymine transport out via proton antiport, reversible, no gene assigned.
- Trehalose [extracellular] + ATP [cytoplasm] + H2O [cytoplasm] => ADP [cytoplasm] + Trehalose [cytoplasm] + Phosphate [cytoplasm] + H+ [cytoplasm]. trehalose transport via ABC system, encoded by (SAP1_RS32865 and SAP1_RS37420 and SAP1_RS30885 and SAP1_RS11825 and SAP1_RS32845 and SAP1_RS15735 and SAP1_RS11295 and SAP1_RS26545 and SAP1_RS09535 and SAP1_RS30880 and SAP1_RS11300 and SAP1_RS37415 and SAP1_RS32840 and SAP1_RS25770) or (SAP1_RS09545 and SAP1_RS30880 and SAP1_RS09540 and SAP1_RS30885 and SAP1_RS11825 and SAP1_RS32845 and SAP1_RS15735 and SAP1_RS11295 and SAP1_RS26355 and SAP1_RS26545 and SAP1_RS27840 and SAP1_RS09535).
- H+ [extracellular] + L-Tryptophan [extracellular] <=> H+ [cytoplasm] + L-Tryptophan [cytoplasm]. L-tryptophan reversible transport via proton symport, encoded by SAP1_RS28065 or SAP1_RS08905 or SAP1_RS26700 or SAP1_RS28010 or SAP1_RS07080.
- L-Tyrosine [extracellular] + H+ [extracellular] <=> H+ [cytoplasm] + L-Tyrosine [cytoplasm]. L-tyrosine reversible transport via proton symport, encoded by SAP1_RS28065 or SAP1_RS08905 or SAP1_RS26700 or SAP1_RS28010 or SAP1_RS07080.
- H+ [extracellular] + Uracil [extracellular] <=> H+ [cytoplasm] + Uracil [cytoplasm]. uracil transport in via proton symport, reversible, encoded by SAP1_RS08035 or SAP1_RS35535.
- Urea [extracellular] <=> Urea [cytoplasm]. Urea transport via facilitate diffusion, encoded by SAP1_RS35865 or SAP1_RS34335.
- Uridine [extracellular] + H+ [extracellular] <=> H+ [cytoplasm] + Uridine [cytoplasm]. uridine transport in via proton symport, reversible, no gene assigned.
- H2O [cytoplasm] + ATP [cytoplasm] + L-Valine [extracellular] => ADP [cytoplasm] + L-Valine [cytoplasm] + Phosphate [cytoplasm] + H+ [cytoplasm]. L-valine transport via ABC system, encoded by (SAP1_RS31845 and SAP1_RS31840 and SAP1_RS31835 and SAP1_RS34290 and SAP1_RS31830 and SAP1_RS32110 and SAP1_RS06485 and SAP1_RS13675 and SAP1_RS17485 and SAP1_RS29500 and SAP1_RS31825 and SAP1_RS32105 and SAP1_RS06490) or (SAP1_RS32125 and SAP1_RS32120 and SAP1_RS32115 and SAP1_RS12990 and SAP1_RS34290 and SAP1_RS31830 and SAP1_RS32110 and SAP1_RS05375 and SAP1_RS32105 and SAP1_RS33010 and SAP1_RS06485 and SAP1_RS15560 and SAP1_RS29500 and SAP1_RS32110 and SAP1_RS31825 and SAP1_RS32105 and SAP1_RS06490) or (SAP1_RS27045 and SAP1_RS31830 and SAP1_RS32110 and SAP1_RS32105 and SAP1_RS33010 and SAP1_RS11810 and SAP1_RS06485 and SAP1_RS10380 and SAP1_RS31825 and SAP1_RS32105 and SAP1_RS06490 and SAP1_RS33660 and SCO7183 and SCO7184 and SCO7185).
- H+ [extracellular] + Vanillate [extracellular] <=> H+ [cytoplasm] + Vanillate [cytoplasm]. Vanillate/proton symport transport, no gene assigned.
- Xanthine [extracellular] + H+ [extracellular] => Xanthine [cytoplasm] + H+ [cytoplasm]. xanthine transport in via proton symport, encoded by SAP1_RS08035 or SAP1_RS10645.
- H+ [extracellular] + Xanthosine [extracellular] <=> Xanthosine [cytoplasm] + H+ [cytoplasm]. Xanthosine transport via proton symport, no gene assigned.
- H2O [cytoplasm] + D-Xylose [extracellular] + ATP [cytoplasm] => ADP [cytoplasm] + D-Xylose [cytoplasm] + Phosphate [cytoplasm] + H+ [cytoplasm]. D-xylose transport via ABC system, encoded by SAP1_RS29830 and SAP1_RS11815 and SAP1_RS23260 and SAP1_RS12990 and SAP1_RS34290 and SAP1_RS32110 and SAP1_RS36835 and SAP1_RS05375 and SAP1_RS09675 and SAP1_RS27520 and SAP1_RS11810 and SAP1_RS29825 and SAP1_RS38175 and SAP1_RS13675 and SAP1_RS10380 and SAP1_RS37490 and SAP1_RS17485 and SAP1_RS10470 and SAP1_RS29500 and SAP1_RS29820 and SAP1_RS11805.
- H2O [cytoplasm] + Xylitol [extracellular] + ATP [cytoplasm] => ADP [cytoplasm] + Phosphate [cytoplasm] + Xylitol [cytoplasm] + H+ [cytoplasm]. xylitol transport via ABC system, encoded by SAP1_RS32785 and SAP1_RS32780 and SAP1_RS25770 and SAP1_RS32775 and SAP1_RS15735 and SAP1_RS26400 and SAP1_RS26625 and SAP1_RS27045 and SAP1_RS12740 and SAP1_RS16400 and SAP1_RS11505 and SAP1_RS18175 and SAP1_RS07480 and SAP1_RS07485 and SAP1_RS38120 and SAP1_RS16355 and SAP1_RS17250 and SAP1_RS13535 and SAP1_RS33010 and SAP1_RS08300 and SAP1_RS09125 and SAP1_RS16485 and SAP1_RS13675 and SAP1_RS34590 and SAP1_RS25125 and SAP1_RS09210 and SAP1_RS14445 and SAP1_RS38140 and SAP1_RS17815 and SAP1_RS30550 and SAP1_RS20530 and SAP1_RS11250 and SAP1_RS15560.
- H2O [cytoplasm] + L-Arginine [extracellular] + ATP [cytoplasm] => ADP [cytoplasm] + L-Arginine [cytoplasm] + Phosphate [cytoplasm] + H+ [cytoplasm]. L-arginine transport via ABC system (EC 3.6.3.21), encoded by SAP1_RS27060 and SAP1_RS27055 and SAP1_RS27050 and SAP1_RS26400 and SAP1_RS12990 and SAP1_RS26625 and SAP1_RS27045 and SAP1_RS12740 and SAP1_RS16400 and SAP1_RS29090 and SAP1_RS16075 and SAP1_RS11505 and SAP1_RS27875 and SAP1_RS18175 and SAP1_RS30505 and SAP1_RS33750 and SAP1_RS16780 and SAP1_RS38120 and SAP1_RS29020 and SAP1_RS16355 and SAP1_RS34955 and SAP1_RS17250 and SAP1_RS13535 and SAP1_RS33010 and SAP1_RS36490 and SAP1_RS37140 and SAP1_RS14450 and SAP1_RS15860 and SAP1_RS16360 and SAP1_RS18825 and SAP1_RS16485 and SAP1_RS13675 and SAP1_RS16395 and SAP1_RS34590 and SAP1_RS16490 and SAP1_RS25125 and SAP1_RS09210 and SAP1_RS14445 and SAP1_RS28025 and SAP1_RS38140 and SAP1_RS10380 and SAP1_RS18285 and SAP1_RS17815 and SAP1_RS30550 and SAP1_RS15560 and SAP1_RS32405.
- L-Arginine [extracellular] + Agmatine [cytoplasm] <=> Agmatine [extracellular] + L-Arginine [cytoplasm]. Arginine/agmatine antiport, encoded by SAP1_RS04455.
- H+ [extracellular] + L-Arginine [cytoplasm] => L-Arginine [extracellular] + H+ [cytoplasm]. L-arginine transport out via proton antiport, encoded by SAP1_RS06120.
- Citrate [cytoplasm] + H+ [extracellular] => Citrate [extracellular] + H+ [cytoplasm]. citrate transport out via proton antiport, no gene assigned.
- Citrate [extracellular] + Succinate [cytoplasm] => Succinate [extracellular] + Citrate [cytoplasm]. Citrate transport via succinate antiport, encoded by SCO2144.
- 2 H+ [extracellular] + Succinate [extracellular] => 2 H+ [cytoplasm] + Succinate [cytoplasm]. succinate transport via proton symport (2 H), encoded by SAP1_RS14695.
- H2O [cytoplasm] + L-Cysteine [extracellular] + ATP [cytoplasm] => ADP [cytoplasm] + Phosphate [cytoplasm] + H+ [cytoplasm] + L-Cysteine [cytoplasm]. L-cysteine uptake via ABC system (EC 3.6.3.21), encoded by SAP1_RS37890 or SAP1_RS29380 or SAP1_RS29385 or SAP1_RS37185 or SAP1_RS20080 or SAP1_RS20980 or SAP1_RS08325 or SAP1_RS38580 or SAP1_RS12390 or SAP1_RS12395 or SAP1_RS14575 or SAP1_RS14570 or SAP1_RS22095 or SAP1_RS29425 or SAP1_RS14585 or SAP1_RS27415.
- H2O [cytoplasm] + ATP [cytoplasm] + L-Cysteine [cytoplasm] => ADP [cytoplasm] + Phosphate [cytoplasm] + L-Cysteine [extracellular] + H+ [cytoplasm]. L-cysteine export via ABC system, encoded by SAP1_RS37890 or SAP1_RS29380 or SAP1_RS29385 or SAP1_RS37185 or SAP1_RS20080 or SAP1_RS20980 or SAP1_RS08325 or SAP1_RS38580 or SAP1_RS12390 or SAP1_RS12395 or SAP1_RS14575 or SAP1_RS14570 or SAP1_RS22095 or SAP1_RS29425 or SAP1_RS14585 or SAP1_RS27415.
- L-Cysteine [cytoplasm] => L-Cysteine [extracellular]. L-cysteine export via facilitated transport, encoded by SAP1_RS27445.
- H2O [cytoplasm] + ATP [cytoplasm] + L-Lysine [extracellular] => ADP [cytoplasm] + Phosphate [cytoplasm] + L-Lysine [cytoplasm] + H+ [cytoplasm]. L-lysine transport via ABC system (EC 3.6.3.21), encoded by SAP1_RS27060 and SAP1_RS27055 and SAP1_RS27050 and SAP1_RS26400 and SAP1_RS12990 and SAP1_RS26625 and SAP1_RS27045 and SAP1_RS12740 and SAP1_RS16400 and SAP1_RS29090 and SAP1_RS16075 and SAP1_RS11505 and SAP1_RS27875 and SAP1_RS18175 and SAP1_RS30505 and SAP1_RS33750 and SAP1_RS16780 and SAP1_RS38120 and SAP1_RS29020 and SAP1_RS16355 and SAP1_RS34955 and SAP1_RS17250 and SAP1_RS13535 and SAP1_RS33010 and SAP1_RS36490 and SAP1_RS37140 and SAP1_RS14450 and SAP1_RS15860 and SAP1_RS16360 and SAP1_RS18825 and SAP1_RS16485 and SAP1_RS13675 and SAP1_RS16395 and SAP1_RS34590 and SAP1_RS16490 and SAP1_RS25125 and SAP1_RS09210 and SAP1_RS14445 and SAP1_RS28025 and SAP1_RS38140 and SAP1_RS10380 and SAP1_RS18285 and SAP1_RS17815 and SAP1_RS30550 and SAP1_RS15560 and SAP1_RS32405.
- H+ [extracellular] + L-Lysine [cytoplasm] => L-Lysine [extracellular] + H+ [cytoplasm]. L-lysine transport out via proton antiport, encoded by SAP1_RS06120.
- H+ [extracellular] + L-Lysine [extracellular] => H+ [cytoplasm] + L-Lysine [cytoplasm]. L-lysine transport in via proton symport, encoded by SAP1_RS28065 or SAP1_RS08905 or SAP1_RS26700 or SAP1_RS28010 or SAP1_RS07080.
- 2 H+ [extracellular] + L-Malate [extracellular] => L-Malate [cytoplasm] + 2 H+ [cytoplasm]. Malate transport via proton symport (2 H), encoded by SAP1_RS14695.
- H+ [extracellular] + L-Malate [cytoplasm] => L-Malate [extracellular] + H+ [cytoplasm]. L-malate transport out via proton antiport, no gene assigned.
- H2O [cytoplasm] + ATP [cytoplasm] + Spermidine [extracellular] => ADP [cytoplasm] + Spermidine [cytoplasm] + Phosphate [cytoplasm] + H+ [cytoplasm]. spermidine transport via ABC system (EC 3.6.3.31), encoded by SAP1_RS13540 and SAP1_RS13630 and SAP1_RS13540 and SAP1_RS13630 and SAP1_RS26400 and SAP1_RS12990 and SAP1_RS26625 and SAP1_RS27045 and SAP1_RS12740 and SAP1_RS16400 and SAP1_RS16075 and SAP1_RS11505 and SAP1_RS18175 and SAP1_RS34570 and SAP1_RS07480 and SAP1_RS07485 and SAP1_RS38120 and SAP1_RS16355 and SAP1_RS34955 and SAP1_RS17250 and SAP1_RS13535 and SAP1_RS33010 and SAP1_RS36490 and SAP1_RS37140 and SAP1_RS08300 and SAP1_RS15860 and SAP1_RS18825 and SAP1_RS09125 and SAP1_RS16485 and SAP1_RS13675 and SAP1_RS34590 and SAP1_RS25125 and SAP1_RS09210 and SAP1_RS14445 and SAP1_RS28025 and SAP1_RS38140 and SAP1_RS10380 and SAP1_RS18285 and SAP1_RS17815 and SAP1_RS30550 and SAP1_RS20530 and SAP1_RS11250 and SAP1_RS15560 and SAP1_RS32405 and SAP1_RS13530 and SAP1_RS13525.
- H+ [extracellular] + Spermidine [cytoplasm] => Spermidine [extracellular] + H+ [cytoplasm]. spermidine transport out via proton antiport, encoded by SAP1_RS32670.
- H2O [cytoplasm] + ATP [cytoplasm] + L-Threonine [extracellular] => ADP [cytoplasm] + Phosphate [cytoplasm] + H+ [cytoplasm] + L-Threonine [cytoplasm]. L-threonine transport via ABC system, encoded by (SAP1_RS31845 and SAP1_RS31840 and SAP1_RS31835 and SAP1_RS34290 and SAP1_RS31830 and SAP1_RS32110 and SAP1_RS06485 and SAP1_RS13675 and SAP1_RS17485 and SAP1_RS29500 and SAP1_RS31825 and SAP1_RS32105 and SAP1_RS06490) or (SAP1_RS32125 and SAP1_RS32120 and SAP1_RS32115 and SAP1_RS12990 and SAP1_RS34290 and SAP1_RS31830 and SAP1_RS32110 and SAP1_RS05375 and SAP1_RS32105 and SAP1_RS33010 and SAP1_RS06485 and SAP1_RS15560 and SAP1_RS29500 and SAP1_RS32110 and SAP1_RS31825 and SAP1_RS32105 and SAP1_RS06490) or (SAP1_RS27045 and SAP1_RS31830 and SAP1_RS32110 and SAP1_RS32105 and SAP1_RS33010 and SAP1_RS11810 and SAP1_RS06485 and SAP1_RS10380 and SAP1_RS31825 and SAP1_RS32105 and SAP1_RS06490 and SAP1_RS33660 and SCO7183 and SCO7184 and SCO7185).
- H+ [extracellular] + L-Threonine [cytoplasm] => L-Threonine [extracellular] + H+ [cytoplasm]. L-threonine efflux transport via proton antiport, encoded by SAP1_RS20075.